Glycerolipid metabolism in Saccharomyces cerevisiae S288C (part 1 of 8)
Subsystem of The Consensus Genome-Scale Metabolic Model of Yeast (SysBioChalmers/overflow), a genome-scale metabolic model of Saccharomyces cerevisiae S288C. It holds 691 reactions and 29 genes.

- 0.718556 prot_P43550 + ATP + glycerone -> ADP + dihydroxyacetone phosphate + H+ in the cytoplasm. dihydroxyacetone kinase (EC 2.7.1.28, 2.7.1.29), encoded by DAK2 [YFL053W].
- 0.719389 prot_P54838 + ATP + glycerone -> ADP + dihydroxyacetone phosphate + H+ in the cytoplasm. dihydroxyacetone kinase (EC 2.7.1.28, 2.7.1.29), encoded by DAK1 [YML070W].
- 18.0448 prot_P14065 + glycerone + H+ + NADPH -> glycerol + NADP(+) in the cytoplasm. glycerol dehydrogenase (NADP-dependent) (EC 1.1.1.156), encoded by GCY1 [YOR120W]. PMID 11113971.
- 0.0132774 prot_P32190 + ATP + glycerol -> ADP + glycerol 3-phosphate + H+ in the cytoplasm. glycerol kinase (EC 2.7.1.30), encoded by GUT1 [YHL032C].
- 0.692304 prot_P40106 + glycerol 3-phosphate + H2O -> glycerol + phosphate in the cytoplasm. glycerol-3-phosphatase (EC 3.1.3.21), encoded by GPP2 [YER062C].
- 0.695614 prot_P41277 + glycerol 3-phosphate + H2O -> glycerol + phosphate in the cytoplasm. glycerol-3-phosphatase (EC 3.1.3.21), encoded by GPP1 [YIL053W].
- 100.016 prot_P32784 [cytoplasm] + 2 H+ [endoplasmic reticulum membrane] + palmitoyl-CoA [endoplasmic reticulum membrane] + glycerol 3-phosphate [endoplasmic reticulum membrane] -> CoA [endoplasmic reticulum membrane] + 1-acyl-sn-glycerol 3-phosphate (16:0) [endoplasmic reticulum membrane]. glycerol-3-phosphate acyltransferase (16:0), ER membrane (EC 2.3.1.15, 2.3.1.42), encoded by SCT1 [YBL011W]. PMID 22345606. model.S(1281,1000) curated (PR #222)
- 84.2997 prot_Q08548 [cytoplasm] + palmitoleoyl-CoA(4-) [endoplasmic reticulum membrane] + 1-acyl-sn-glycerol 3-phosphate (16:0) [endoplasmic reticulum membrane] -> CoA [endoplasmic reticulum membrane] + phosphatidate (1-16:0, 2-16:1) [endoplasmic reticulum membrane]. 1-acyl-sn-glycerol-3-phosphate acyltransferase (1-16:0, 2-16:1), ER membrane (EC 2.3.1.23, 2.3.1.51), encoded by ALE1 [YOR175C]. PMID 22345606.
- 3.65616 prot_P32567 [cytoplasm] + H2O [endoplasmic reticulum membrane] + phosphatidate (1-16:0, 2-16:1) [endoplasmic reticulum membrane] -> 2 H+ [endoplasmic reticulum membrane] + phosphate [endoplasmic reticulum membrane] + diglyceride (1-16:0, 2-16:1) [endoplasmic reticulum membrane]. PA phosphatase (1-16:0, 2-16:1), ER membrane (EC 3.1.3.4), encoded by PAH1 [YMR165C]. PMID 22345606. model.S(1281,1036) curated (PR #222)
- 67.0813 prot_P25628 [cytoplasm] + palmitoyl-CoA [endoplasmic reticulum membrane] + diglyceride (1-16:0, 2-16:1) [endoplasmic reticulum membrane] -> CoA [endoplasmic reticulum membrane] + triglyceride (1-16:0, 2-16:1, 3-16:0) [endoplasmic reticulum membrane]. diacylglycerol acyltransferase (1-16:0, 2-16:1, 3-16:0), ER membrane (EC 2.3.1.20, 2.3.1.22, 2.3.1.26), encoded by ARE1 [YCR048W]. PMID 22345606.
- 20.5193 prot_P53629 [cytoplasm] + palmitoyl-CoA [endoplasmic reticulum membrane] + diglyceride (1-16:0, 2-16:1) [endoplasmic reticulum membrane] -> CoA [endoplasmic reticulum membrane] + triglyceride (1-16:0, 2-16:1, 3-16:0) [endoplasmic reticulum membrane]. diacylglycerol acyltransferase (1-16:0, 2-16:1, 3-16:0), ER membrane (EC 2.3.1.20, 2.3.1.22, 2.3.1.26), encoded by ARE2 [YNR019W]. PMID 22345606.
- 14.4055 prot_Q08650 [cytoplasm] + palmitoyl-CoA [endoplasmic reticulum membrane] + diglyceride (1-16:0, 2-16:1) [endoplasmic reticulum membrane] -> CoA [endoplasmic reticulum membrane] + triglyceride (1-16:0, 2-16:1, 3-16:0) [endoplasmic reticulum membrane]. diacylglycerol acyltransferase (1-16:0, 2-16:1, 3-16:0), ER membrane (EC 2.3.1.20, 2.3.1.22, 2.3.1.26), encoded by DGA1 [YOR245C]. PMID 22345606.
- 65.4913 prot_P25628 [cytoplasm] + palmitoleoyl-CoA(4-) [endoplasmic reticulum membrane] + diglyceride (1-16:0, 2-16:1) [endoplasmic reticulum membrane] -> CoA [endoplasmic reticulum membrane] + triglyceride (1-16:0, 2-16:1, 3-16:1) [endoplasmic reticulum membrane]. diacylglycerol acyltransferase (1-16:0, 2-16:1, 3-16:1), ER membrane (EC 2.3.1.20, 2.3.1.22, 2.3.1.26), encoded by ARE1 [YCR048W]. PMID 22345606.
- 5093.12 prot_P40345 [cytoplasm] + triglyceride (1-16:0, 2-16:1, 3-16:1) [endoplasmic reticulum membrane] + 1-acylglycerophosphoethanolamine (16:0) [endoplasmic reticulum membrane] -> diglyceride (1-16:0, 2-16:1) [endoplasmic reticulum membrane] + phosphatidylethanolamine (1-16:0, 2-16:1) [endoplasmic reticulum membrane]. PE (1-16:0, 2-16:1) diacylglycerol (1-16:0, 2-16:1) acyltransferase, ER membrane (reversible) (EC 2.3.1.158), encoded by LRO1 [YNR008W]. PMID 22345606.
- 21.5831 prot_P53629 [cytoplasm] + palmitoleoyl-CoA(4-) [endoplasmic reticulum membrane] + diglyceride (1-16:0, 2-16:1) [endoplasmic reticulum membrane] -> CoA [endoplasmic reticulum membrane] + triglyceride (1-16:0, 2-16:1, 3-16:1) [endoplasmic reticulum membrane]. diacylglycerol acyltransferase (1-16:0, 2-16:1, 3-16:1), ER membrane (EC 2.3.1.20, 2.3.1.22, 2.3.1.26), encoded by ARE2 [YNR019W]. PMID 22345606.
- 5093.12 prot_P40345 [cytoplasm] + triglyceride (1-16:0, 2-16:1, 3-16:1) [endoplasmic reticulum membrane] + 1-acylglycerophosphoethanolamine (16:1) [endoplasmic reticulum membrane] -> diglyceride (1-16:0, 2-16:1) [endoplasmic reticulum membrane] + phosphatidylethanolamine (1-16:1, 2-16:1) [endoplasmic reticulum membrane]. PE (1-16:1, 2-16:1) diacylglycerol (1-16:0, 2-16:1) acyltransferase, ER membrane (reversible) (EC 2.3.1.158), encoded by LRO1 [YNR008W]. PMID 22345606.
- 14.4055 prot_Q08650 [cytoplasm] + palmitoleoyl-CoA(4-) [endoplasmic reticulum membrane] + diglyceride (1-16:0, 2-16:1) [endoplasmic reticulum membrane] -> CoA [endoplasmic reticulum membrane] + triglyceride (1-16:0, 2-16:1, 3-16:1) [endoplasmic reticulum membrane]. diacylglycerol acyltransferase (1-16:0, 2-16:1, 3-16:1), ER membrane (EC 2.3.1.20, 2.3.1.22, 2.3.1.26), encoded by DGA1 [YOR245C]. PMID 22345606.
- 5093.12 prot_P40345 [cytoplasm] + triglyceride (1-16:0, 2-16:1, 3-16:1) [endoplasmic reticulum membrane] + 1-acylglycerophosphoethanolamine (18:0) [endoplasmic reticulum membrane] -> diglyceride (1-16:0, 2-16:1) [endoplasmic reticulum membrane] + phosphatidylethanolamine (1-18:0, 2-16:1) [endoplasmic reticulum membrane]. PE (1-18:0, 2-16:1) diacylglycerol (1-16:0, 2-16:1) acyltransferase, ER membrane (reversible) (EC 2.3.1.158), encoded by LRO1 [YNR008W]. PMID 22345606.
- 67.0813 prot_P25628 [cytoplasm] + stearoyl-CoA [endoplasmic reticulum membrane] + diglyceride (1-16:0, 2-16:1) [endoplasmic reticulum membrane] -> CoA [endoplasmic reticulum membrane] + triglyceride (1-16:0, 2-16:1, 3-18:0) [endoplasmic reticulum membrane]. diacylglycerol acyltransferase (1-16:0, 2-16:1, 3-18:0), ER membrane (EC 2.3.1.20, 2.3.1.22, 2.3.1.26), encoded by ARE1 [YCR048W]. PMID 22345606.
- 20.5193 prot_P53629 [cytoplasm] + stearoyl-CoA [endoplasmic reticulum membrane] + diglyceride (1-16:0, 2-16:1) [endoplasmic reticulum membrane] -> CoA [endoplasmic reticulum membrane] + triglyceride (1-16:0, 2-16:1, 3-18:0) [endoplasmic reticulum membrane]. diacylglycerol acyltransferase (1-16:0, 2-16:1, 3-18:0), ER membrane (EC 2.3.1.20, 2.3.1.22, 2.3.1.26), encoded by ARE2 [YNR019W]. PMID 22345606.
- 14.4055 prot_Q08650 [cytoplasm] + stearoyl-CoA [endoplasmic reticulum membrane] + diglyceride (1-16:0, 2-16:1) [endoplasmic reticulum membrane] -> CoA [endoplasmic reticulum membrane] + triglyceride (1-16:0, 2-16:1, 3-18:0) [endoplasmic reticulum membrane]. diacylglycerol acyltransferase (1-16:0, 2-16:1, 3-18:0), ER membrane (EC 2.3.1.20, 2.3.1.22, 2.3.1.26), encoded by DGA1 [YOR245C]. PMID 22345606.
- 65.9477 prot_P25628 [cytoplasm] + oleoyl-CoA [endoplasmic reticulum membrane] + diglyceride (1-16:0, 2-16:1) [endoplasmic reticulum membrane] -> CoA [endoplasmic reticulum membrane] + triglyceride (1-16:0, 2-16:1, 3-18:1) [endoplasmic reticulum membrane]. diacylglycerol acyltransferase (1-16:0, 2-16:1, 3-18:1), ER membrane (EC 2.3.1.20, 2.3.1.22, 2.3.1.26), encoded by ARE1 [YCR048W]. PMID 22345606.
- 5093.12 prot_P40345 [cytoplasm] + triglyceride (1-16:0, 2-16:1, 3-18:1) [endoplasmic reticulum membrane] + 1-acylglycerophosphoethanolamine (16:0) [endoplasmic reticulum membrane] -> diglyceride (1-16:0, 2-16:1) [endoplasmic reticulum membrane] + phosphatidylethanolamine (1-16:0, 2-18:1) [endoplasmic reticulum membrane]. PE (1-16:0, 2-18:1) diacylglycerol (1-16:0, 2-16:1) acyltransferase, ER membrane (reversible) (EC 2.3.1.158), encoded by LRO1 [YNR008W]. PMID 22345606.
- 20.9617 prot_P53629 [cytoplasm] + oleoyl-CoA [endoplasmic reticulum membrane] + diglyceride (1-16:0, 2-16:1) [endoplasmic reticulum membrane] -> CoA [endoplasmic reticulum membrane] + triglyceride (1-16:0, 2-16:1, 3-18:1) [endoplasmic reticulum membrane]. diacylglycerol acyltransferase (1-16:0, 2-16:1, 3-18:1), ER membrane (EC 2.3.1.20, 2.3.1.22, 2.3.1.26), encoded by ARE2 [YNR019W]. PMID 22345606.
- 5093.12 prot_P40345 [cytoplasm] + triglyceride (1-16:0, 2-16:1, 3-18:1) [endoplasmic reticulum membrane] + 1-acylglycerophosphoethanolamine (16:1) [endoplasmic reticulum membrane] -> diglyceride (1-16:0, 2-16:1) [endoplasmic reticulum membrane] + phosphatidylethanolamine (1-16:1, 2-18:1) [endoplasmic reticulum membrane]. PE (1-16:1, 2-18:1) diacylglycerol (1-16:0, 2-16:1) acyltransferase, ER membrane (reversible) (EC 2.3.1.158), encoded by LRO1 [YNR008W]. PMID 22345606.
- 14.4055 prot_Q08650 [cytoplasm] + oleoyl-CoA [endoplasmic reticulum membrane] + diglyceride (1-16:0, 2-16:1) [endoplasmic reticulum membrane] -> CoA [endoplasmic reticulum membrane] + triglyceride (1-16:0, 2-16:1, 3-18:1) [endoplasmic reticulum membrane]. diacylglycerol acyltransferase (1-16:0, 2-16:1, 3-18:1), ER membrane (EC 2.3.1.20, 2.3.1.22, 2.3.1.26), encoded by DGA1 [YOR245C]. PMID 22345606.
- 5093.12 prot_P40345 [cytoplasm] + triglyceride (1-16:0, 2-16:1, 3-18:1) [endoplasmic reticulum membrane] + 1-acylglycerophosphoethanolamine (18:0) [endoplasmic reticulum membrane] -> diglyceride (1-16:0, 2-16:1) [endoplasmic reticulum membrane] + phosphatidylethanolamine (1-18:0, 2-18:1) [endoplasmic reticulum membrane]. PE (1-18:0, 2-18:1) diacylglycerol (1-16:0, 2-16:1) acyltransferase, ER membrane (reversible) (EC 2.3.1.158), encoded by LRO1 [YNR008W]. PMID 22345606.
- 5093.12 prot_P40345 [cytoplasm] + diglyceride (1-16:0, 2-16:1) [endoplasmic reticulum membrane] + phosphatidylethanolamine (1-16:0, 2-16:1) [endoplasmic reticulum membrane] -> triglyceride (1-16:0, 2-16:1, 3-16:1) [endoplasmic reticulum membrane] + 1-acylglycerophosphoethanolamine (16:0) [endoplasmic reticulum membrane]. PE (1-16:0, 2-16:1) diacylglycerol (1-16:0, 2-16:1) acyltransferase, ER membrane (EC 2.3.1.158), encoded by LRO1 [YNR008W]. PMID 22345606.
- 5093.12 prot_P40345 [cytoplasm] + triglyceride (1-16:0, 2-16:1, 3-16:1) [endoplasmic reticulum membrane] + 1-acylglycerophosphoethanolamine (18:1) [endoplasmic reticulum membrane] -> diglyceride (1-16:0, 2-16:1) [endoplasmic reticulum membrane] + phosphatidylethanolamine (1-18:1, 2-16:1) [endoplasmic reticulum membrane]. PE (1-18:1, 2-16:1) diacylglycerol (1-16:0, 2-16:1) acyltransferase, ER membrane (reversible) (EC 2.3.1.158), encoded by LRO1 [YNR008W]. PMID 22345606.
- 5093.12 prot_P40345 [cytoplasm] + diglyceride (1-16:0, 2-16:1) [endoplasmic reticulum membrane] + phosphatidylethanolamine (1-16:1, 2-16:1) [endoplasmic reticulum membrane] -> triglyceride (1-16:0, 2-16:1, 3-16:1) [endoplasmic reticulum membrane] + 1-acylglycerophosphoethanolamine (16:1) [endoplasmic reticulum membrane]. PE (1-16:1, 2-16:1) diacylglycerol (1-16:0, 2-16:1) acyltransferase, ER membrane (EC 2.3.1.158), encoded by LRO1 [YNR008W]. PMID 22345606.
- 5093.12 prot_P40345 [cytoplasm] + triglyceride (1-16:0, 2-16:1, 3-16:1) [endoplasmic reticulum membrane] + 1-acylglycerophosphocholine (16:0) [endoplasmic reticulum membrane] -> diglyceride (1-16:0, 2-16:1) [endoplasmic reticulum membrane] + phosphatidylcholine (1-16:0, 2-16:1) [endoplasmic reticulum membrane]. PC (1-16:0, 2-16:1) diacylglycerol (1-16:0, 2-16:1) acyltransferase, ER membrane (reversible) (EC 2.3.1.158), encoded by LRO1 [YNR008W]. PMID 22345606.
- 5093.12 prot_P40345 [cytoplasm] + diglyceride (1-16:0, 2-16:1) [endoplasmic reticulum membrane] + phosphatidylethanolamine (1-18:0, 2-16:1) [endoplasmic reticulum membrane] -> triglyceride (1-16:0, 2-16:1, 3-16:1) [endoplasmic reticulum membrane] + 1-acylglycerophosphoethanolamine (18:0) [endoplasmic reticulum membrane]. PE (1-18:0, 2-16:1) diacylglycerol (1-16:0, 2-16:1) acyltransferase, ER membrane (EC 2.3.1.158), encoded by LRO1 [YNR008W]. PMID 22345606.
- 5093.12 prot_P40345 [cytoplasm] + triglyceride (1-16:0, 2-16:1, 3-16:1) [endoplasmic reticulum membrane] + 1-acylglycerophosphocholine (16:1) [endoplasmic reticulum membrane] -> diglyceride (1-16:0, 2-16:1) [endoplasmic reticulum membrane] + phosphatidylcholine (1-16:1, 2-16:1) [endoplasmic reticulum membrane]. PC (1-16:1, 2-16:1) diacylglycerol (1-16:0, 2-16:1) acyltransferase, ER membrane (reversible) (EC 2.3.1.158), encoded by LRO1 [YNR008W]. PMID 22345606.
- 5093.12 prot_P40345 [cytoplasm] + diglyceride (1-16:0, 2-16:1) [endoplasmic reticulum membrane] + phosphatidylethanolamine (1-18:1, 2-16:1) [endoplasmic reticulum membrane] -> triglyceride (1-16:0, 2-16:1, 3-16:1) [endoplasmic reticulum membrane] + 1-acylglycerophosphoethanolamine (18:1) [endoplasmic reticulum membrane]. PE (1-18:1, 2-16:1) diacylglycerol (1-16:0, 2-16:1) acyltransferase, ER membrane (EC 2.3.1.158), encoded by LRO1 [YNR008W]. PMID 22345606.
- 5093.12 prot_P40345 [cytoplasm] + triglyceride (1-16:0, 2-16:1, 3-16:1) [endoplasmic reticulum membrane] + 1-acylglycerophosphocholine (18:0) [endoplasmic reticulum membrane] -> diglyceride (1-16:0, 2-16:1) [endoplasmic reticulum membrane] + phosphatidylcholine (1-18:0, 2-16:1) [endoplasmic reticulum membrane]. PC (1-18:0, 2-16:1) diacylglycerol (1-16:0, 2-16:1) acyltransferase, ER membrane (reversible) (EC 2.3.1.158), encoded by LRO1 [YNR008W]. PMID 22345606.
- 5093.12 prot_P40345 [cytoplasm] + diglyceride (1-16:0, 2-16:1) [endoplasmic reticulum membrane] + phosphatidylethanolamine (1-16:0, 2-18:1) [endoplasmic reticulum membrane] -> triglyceride (1-16:0, 2-16:1, 3-18:1) [endoplasmic reticulum membrane] + 1-acylglycerophosphoethanolamine (16:0) [endoplasmic reticulum membrane]. PE (1-16:0, 2-18:1) diacylglycerol (1-16:0, 2-16:1) acyltransferase, ER membrane (EC 2.3.1.158), encoded by LRO1 [YNR008W]. PMID 22345606.
- 5093.12 prot_P40345 [cytoplasm] + triglyceride (1-16:0, 2-16:1, 3-18:1) [endoplasmic reticulum membrane] + 1-acylglycerophosphoethanolamine (18:1) [endoplasmic reticulum membrane] -> diglyceride (1-16:0, 2-16:1) [endoplasmic reticulum membrane] + phosphatidylethanolamine (1-18:1, 2-18:1) [endoplasmic reticulum membrane]. PE (1-18:1, 2-18:1) diacylglycerol (1-16:0, 2-16:1) acyltransferase, ER membrane (reversible) (EC 2.3.1.158), encoded by LRO1 [YNR008W]. PMID 22345606.
- 5093.12 prot_P40345 [cytoplasm] + diglyceride (1-16:0, 2-16:1) [endoplasmic reticulum membrane] + phosphatidylethanolamine (1-16:1, 2-18:1) [endoplasmic reticulum membrane] -> triglyceride (1-16:0, 2-16:1, 3-18:1) [endoplasmic reticulum membrane] + 1-acylglycerophosphoethanolamine (16:1) [endoplasmic reticulum membrane]. PE (1-16:1, 2-18:1) diacylglycerol (1-16:0, 2-16:1) acyltransferase, ER membrane (EC 2.3.1.158), encoded by LRO1 [YNR008W]. PMID 22345606.
- 5093.12 prot_P40345 [cytoplasm] + triglyceride (1-16:0, 2-16:1, 3-18:1) [endoplasmic reticulum membrane] + 1-acylglycerophosphocholine (16:0) [endoplasmic reticulum membrane] -> diglyceride (1-16:0, 2-16:1) [endoplasmic reticulum membrane] + phosphatidylcholine (1-16:0, 2-18:1) [endoplasmic reticulum membrane]. PC (1-16:0, 2-18:1) diacylglycerol (1-16:0, 2-16:1) acyltransferase, ER membrane (reversible) (EC 2.3.1.158), encoded by LRO1 [YNR008W]. PMID 22345606.
- 5093.12 prot_P40345 [cytoplasm] + diglyceride (1-16:0, 2-16:1) [endoplasmic reticulum membrane] + phosphatidylethanolamine (1-18:0, 2-18:1) [endoplasmic reticulum membrane] -> triglyceride (1-16:0, 2-16:1, 3-18:1) [endoplasmic reticulum membrane] + 1-acylglycerophosphoethanolamine (18:0) [endoplasmic reticulum membrane]. PE (1-18:0, 2-18:1) diacylglycerol (1-16:0, 2-16:1) acyltransferase, ER membrane (EC 2.3.1.158), encoded by LRO1 [YNR008W]. PMID 22345606.
- 5093.12 prot_P40345 [cytoplasm] + triglyceride (1-16:0, 2-16:1, 3-18:1) [endoplasmic reticulum membrane] + 1-acylglycerophosphocholine (16:1) [endoplasmic reticulum membrane] -> diglyceride (1-16:0, 2-16:1) [endoplasmic reticulum membrane] + phosphatidylcholine (1-16:1, 2-18:1) [endoplasmic reticulum membrane]. PC (1-16:1, 2-18:1) diacylglycerol (1-16:0, 2-16:1) acyltransferase, ER membrane (reversible) (EC 2.3.1.158), encoded by LRO1 [YNR008W]. PMID 22345606.
- 5093.12 prot_P40345 [cytoplasm] + diglyceride (1-16:0, 2-16:1) [endoplasmic reticulum membrane] + phosphatidylethanolamine (1-18:1, 2-18:1) [endoplasmic reticulum membrane] -> triglyceride (1-16:0, 2-16:1, 3-18:1) [endoplasmic reticulum membrane] + 1-acylglycerophosphoethanolamine (18:1) [endoplasmic reticulum membrane]. PE (1-18:1, 2-18:1) diacylglycerol (1-16:0, 2-16:1) acyltransferase, ER membrane (EC 2.3.1.158), encoded by LRO1 [YNR008W]. PMID 22345606.
- 5093.12 prot_P40345 [cytoplasm] + triglyceride (1-16:0, 2-16:1, 3-18:1) [endoplasmic reticulum membrane] + 1-acylglycerophosphocholine (18:0) [endoplasmic reticulum membrane] -> diglyceride (1-16:0, 2-16:1) [endoplasmic reticulum membrane] + phosphatidylcholine (1-18:0, 2-18:1) [endoplasmic reticulum membrane]. PC (1-18:0, 2-18:1) diacylglycerol (1-16:0, 2-16:1) acyltransferase, ER membrane (reversible) (EC 2.3.1.158), encoded by LRO1 [YNR008W]. PMID 22345606.
- 5093.12 prot_P40345 [cytoplasm] + diglyceride (1-16:0, 2-16:1) [endoplasmic reticulum membrane] + phosphatidylcholine (1-16:0, 2-16:1) [endoplasmic reticulum membrane] -> triglyceride (1-16:0, 2-16:1, 3-16:1) [endoplasmic reticulum membrane] + 1-acylglycerophosphocholine (16:0) [endoplasmic reticulum membrane]. PC (1-16:0, 2-16:1) diacylglycerol (1-16:0, 2-16:1) acyltransferase, ER membrane (EC 2.3.1.158), encoded by LRO1 [YNR008W]. PMID 22345606.
- 5093.12 prot_P40345 [cytoplasm] + triglyceride (1-16:0, 2-16:1, 3-16:1) [endoplasmic reticulum membrane] + 1-acylglycerophosphocholine (18:1) [endoplasmic reticulum membrane] -> diglyceride (1-16:0, 2-16:1) [endoplasmic reticulum membrane] + phosphatidylcholine (1-18:1, 2-16:1) [endoplasmic reticulum membrane]. PC (1-18:1, 2-16:1) diacylglycerol (1-16:0, 2-16:1) acyltransferase, ER membrane (reversible) (EC 2.3.1.158), encoded by LRO1 [YNR008W]. PMID 22345606.
- 5093.12 prot_P40345 [cytoplasm] + diglyceride (1-16:0, 2-16:1) [endoplasmic reticulum membrane] + phosphatidylcholine (1-16:1, 2-16:1) [endoplasmic reticulum membrane] -> triglyceride (1-16:0, 2-16:1, 3-16:1) [endoplasmic reticulum membrane] + 1-acylglycerophosphocholine (16:1) [endoplasmic reticulum membrane]. PC (1-16:1, 2-16:1) diacylglycerol (1-16:0, 2-16:1) acyltransferase, ER membrane (EC 2.3.1.158), encoded by LRO1 [YNR008W]. PMID 22345606.
- 5093.12 prot_P40345 [cytoplasm] + triglyceride (1-16:1, 2-16:1, 3-16:1) [endoplasmic reticulum membrane] + 1-acylglycerophosphocholine (16:1) [endoplasmic reticulum membrane] -> diglyceride (1-16:1, 2-16:1) [endoplasmic reticulum membrane] + phosphatidylcholine (1-16:1, 2-16:1) [endoplasmic reticulum membrane]. PC (1-16:1, 2-16:1) diacylglycerol (1-16:1, 2-16:1) acyltransferase, ER membrane (reversible) (EC 2.3.1.158), encoded by LRO1 [YNR008W]. PMID 22345606.
- 67.0813 prot_P25628 [cytoplasm] + palmitoyl-CoA [endoplasmic reticulum membrane] + diglyceride (1-16:1, 2-16:1) [endoplasmic reticulum membrane] -> CoA [endoplasmic reticulum membrane] + triglyceride (1-16:1, 2-16:1, 3-16:0) [endoplasmic reticulum membrane]. diacylglycerol acyltransferase (1-16:1, 2-16:1, 3-16:0), ER membrane (EC 2.3.1.20, 2.3.1.22, 2.3.1.26), encoded by ARE1 [YCR048W]. PMID 22345606.
- 20.5193 prot_P53629 [cytoplasm] + palmitoyl-CoA [endoplasmic reticulum membrane] + diglyceride (1-16:1, 2-16:1) [endoplasmic reticulum membrane] -> CoA [endoplasmic reticulum membrane] + triglyceride (1-16:1, 2-16:1, 3-16:0) [endoplasmic reticulum membrane]. diacylglycerol acyltransferase (1-16:1, 2-16:1, 3-16:0), ER membrane (EC 2.3.1.20, 2.3.1.22, 2.3.1.26), encoded by ARE2 [YNR019W]. PMID 22345606.
- 14.4055 prot_Q08650 [cytoplasm] + palmitoyl-CoA [endoplasmic reticulum membrane] + diglyceride (1-16:1, 2-16:1) [endoplasmic reticulum membrane] -> CoA [endoplasmic reticulum membrane] + triglyceride (1-16:1, 2-16:1, 3-16:0) [endoplasmic reticulum membrane]. diacylglycerol acyltransferase (1-16:1, 2-16:1, 3-16:0), ER membrane (EC 2.3.1.20, 2.3.1.22, 2.3.1.26), encoded by DGA1 [YOR245C]. PMID 22345606.
- 65.4913 prot_P25628 [cytoplasm] + palmitoleoyl-CoA(4-) [endoplasmic reticulum membrane] + diglyceride (1-16:1, 2-16:1) [endoplasmic reticulum membrane] -> CoA [endoplasmic reticulum membrane] + triglyceride (1-16:1, 2-16:1, 3-16:1) [endoplasmic reticulum membrane]. diacylglycerol acyltransferase (1-16:1, 2-16:1, 3-16:1), ER membrane (EC 2.3.1.20, 2.3.1.22, 2.3.1.26), encoded by ARE1 [YCR048W]. PMID 22345606.
- 5093.12 prot_P40345 [cytoplasm] + triglyceride (1-16:1, 2-16:1, 3-16:1) [endoplasmic reticulum membrane] + 1-acylglycerophosphoethanolamine (16:0) [endoplasmic reticulum membrane] -> diglyceride (1-16:1, 2-16:1) [endoplasmic reticulum membrane] + phosphatidylethanolamine (1-16:0, 2-16:1) [endoplasmic reticulum membrane]. PE (1-16:0, 2-16:1) diacylglycerol (1-16:1, 2-16:1) acyltransferase, ER membrane (reversible) (EC 2.3.1.158), encoded by LRO1 [YNR008W]. PMID 22345606.
- 21.5831 prot_P53629 [cytoplasm] + palmitoleoyl-CoA(4-) [endoplasmic reticulum membrane] + diglyceride (1-16:1, 2-16:1) [endoplasmic reticulum membrane] -> CoA [endoplasmic reticulum membrane] + triglyceride (1-16:1, 2-16:1, 3-16:1) [endoplasmic reticulum membrane]. diacylglycerol acyltransferase (1-16:1, 2-16:1, 3-16:1), ER membrane (EC 2.3.1.20, 2.3.1.22, 2.3.1.26), encoded by ARE2 [YNR019W]. PMID 22345606.
- 5093.12 prot_P40345 [cytoplasm] + triglyceride (1-16:1, 2-16:1, 3-16:1) [endoplasmic reticulum membrane] + 1-acylglycerophosphoethanolamine (16:1) [endoplasmic reticulum membrane] -> diglyceride (1-16:1, 2-16:1) [endoplasmic reticulum membrane] + phosphatidylethanolamine (1-16:1, 2-16:1) [endoplasmic reticulum membrane]. PE (1-16:1, 2-16:1) diacylglycerol (1-16:1, 2-16:1) acyltransferase, ER membrane (reversible) (EC 2.3.1.158), encoded by LRO1 [YNR008W]. PMID 22345606.
- 14.4055 prot_Q08650 [cytoplasm] + palmitoleoyl-CoA(4-) [endoplasmic reticulum membrane] + diglyceride (1-16:1, 2-16:1) [endoplasmic reticulum membrane] -> CoA [endoplasmic reticulum membrane] + triglyceride (1-16:1, 2-16:1, 3-16:1) [endoplasmic reticulum membrane]. diacylglycerol acyltransferase (1-16:1, 2-16:1, 3-16:1), ER membrane (EC 2.3.1.20, 2.3.1.22, 2.3.1.26), encoded by DGA1 [YOR245C]. PMID 22345606.
- 5093.12 prot_P40345 [cytoplasm] + triglyceride (1-16:1, 2-16:1, 3-16:1) [endoplasmic reticulum membrane] + 1-acylglycerophosphoethanolamine (18:0) [endoplasmic reticulum membrane] -> diglyceride (1-16:1, 2-16:1) [endoplasmic reticulum membrane] + phosphatidylethanolamine (1-18:0, 2-16:1) [endoplasmic reticulum membrane]. PE (1-18:0, 2-16:1) diacylglycerol (1-16:1, 2-16:1) acyltransferase, ER membrane (reversible) (EC 2.3.1.158), encoded by LRO1 [YNR008W]. PMID 22345606.
- 67.0813 prot_P25628 [cytoplasm] + stearoyl-CoA [endoplasmic reticulum membrane] + diglyceride (1-16:1, 2-16:1) [endoplasmic reticulum membrane] -> CoA [endoplasmic reticulum membrane] + triglyceride (1-16:1, 2-16:1, 3-18:0) [endoplasmic reticulum membrane]. diacylglycerol acyltransferase (1-16:1, 2-16:1, 3-18:0), ER membrane (EC 2.3.1.20, 2.3.1.22, 2.3.1.26), encoded by ARE1 [YCR048W]. PMID 22345606.
- 20.5193 prot_P53629 [cytoplasm] + stearoyl-CoA [endoplasmic reticulum membrane] + diglyceride (1-16:1, 2-16:1) [endoplasmic reticulum membrane] -> CoA [endoplasmic reticulum membrane] + triglyceride (1-16:1, 2-16:1, 3-18:0) [endoplasmic reticulum membrane]. diacylglycerol acyltransferase (1-16:1, 2-16:1, 3-18:0), ER membrane (EC 2.3.1.20, 2.3.1.22, 2.3.1.26), encoded by ARE2 [YNR019W]. PMID 22345606.
- 14.4055 prot_Q08650 [cytoplasm] + stearoyl-CoA [endoplasmic reticulum membrane] + diglyceride (1-16:1, 2-16:1) [endoplasmic reticulum membrane] -> CoA [endoplasmic reticulum membrane] + triglyceride (1-16:1, 2-16:1, 3-18:0) [endoplasmic reticulum membrane]. diacylglycerol acyltransferase (1-16:1, 2-16:1, 3-18:0), ER membrane (EC 2.3.1.20, 2.3.1.22, 2.3.1.26), encoded by DGA1 [YOR245C]. PMID 22345606.
- 65.9477 prot_P25628 [cytoplasm] + oleoyl-CoA [endoplasmic reticulum membrane] + diglyceride (1-16:1, 2-16:1) [endoplasmic reticulum membrane] -> CoA [endoplasmic reticulum membrane] + triglyceride (1-16:1, 2-16:1, 3-18:1) [endoplasmic reticulum membrane]. diacylglycerol acyltransferase (1-16:1, 2-16:1, 3-18:1), ER membrane (EC 2.3.1.20, 2.3.1.22, 2.3.1.26), encoded by ARE1 [YCR048W]. PMID 22345606.
- 5093.12 prot_P40345 [cytoplasm] + triglyceride (1-16:1, 2-16:1, 3-18:1) [endoplasmic reticulum membrane] + 1-acylglycerophosphoethanolamine (16:0) [endoplasmic reticulum membrane] -> diglyceride (1-16:1, 2-16:1) [endoplasmic reticulum membrane] + phosphatidylethanolamine (1-16:0, 2-18:1) [endoplasmic reticulum membrane]. PE (1-16:0, 2-18:1) diacylglycerol (1-16:1, 2-16:1) acyltransferase, ER membrane (reversible) (EC 2.3.1.158), encoded by LRO1 [YNR008W]. PMID 22345606.
- 20.9617 prot_P53629 [cytoplasm] + oleoyl-CoA [endoplasmic reticulum membrane] + diglyceride (1-16:1, 2-16:1) [endoplasmic reticulum membrane] -> CoA [endoplasmic reticulum membrane] + triglyceride (1-16:1, 2-16:1, 3-18:1) [endoplasmic reticulum membrane]. diacylglycerol acyltransferase (1-16:1, 2-16:1, 3-18:1), ER membrane (EC 2.3.1.20, 2.3.1.22, 2.3.1.26), encoded by ARE2 [YNR019W]. PMID 22345606.
- 5093.12 prot_P40345 [cytoplasm] + triglyceride (1-16:1, 2-16:1, 3-18:1) [endoplasmic reticulum membrane] + 1-acylglycerophosphoethanolamine (16:1) [endoplasmic reticulum membrane] -> diglyceride (1-16:1, 2-16:1) [endoplasmic reticulum membrane] + phosphatidylethanolamine (1-16:1, 2-18:1) [endoplasmic reticulum membrane]. PE (1-16:1, 2-18:1) diacylglycerol (1-16:1, 2-16:1) acyltransferase, ER membrane (reversible) (EC 2.3.1.158), encoded by LRO1 [YNR008W]. PMID 22345606.
- 14.4055 prot_Q08650 [cytoplasm] + oleoyl-CoA [endoplasmic reticulum membrane] + diglyceride (1-16:1, 2-16:1) [endoplasmic reticulum membrane] -> CoA [endoplasmic reticulum membrane] + triglyceride (1-16:1, 2-16:1, 3-18:1) [endoplasmic reticulum membrane]. diacylglycerol acyltransferase (1-16:1, 2-16:1, 3-18:1), ER membrane (EC 2.3.1.20, 2.3.1.22, 2.3.1.26), encoded by DGA1 [YOR245C]. PMID 22345606.
- 5093.12 prot_P40345 [cytoplasm] + triglyceride (1-16:1, 2-16:1, 3-18:1) [endoplasmic reticulum membrane] + 1-acylglycerophosphoethanolamine (18:0) [endoplasmic reticulum membrane] -> diglyceride (1-16:1, 2-16:1) [endoplasmic reticulum membrane] + phosphatidylethanolamine (1-18:0, 2-18:1) [endoplasmic reticulum membrane]. PE (1-18:0, 2-18:1) diacylglycerol (1-16:1, 2-16:1) acyltransferase, ER membrane (reversible) (EC 2.3.1.158), encoded by LRO1 [YNR008W]. PMID 22345606.
- 5093.12 prot_P40345 [cytoplasm] + diglyceride (1-16:1, 2-16:1) [endoplasmic reticulum membrane] + phosphatidylethanolamine (1-16:0, 2-16:1) [endoplasmic reticulum membrane] -> triglyceride (1-16:1, 2-16:1, 3-16:1) [endoplasmic reticulum membrane] + 1-acylglycerophosphoethanolamine (16:0) [endoplasmic reticulum membrane]. PE (1-16:0, 2-16:1) diacylglycerol (1-16:1, 2-16:1) acyltransferase, ER membrane (EC 2.3.1.158), encoded by LRO1 [YNR008W]. PMID 22345606.
- 5093.12 prot_P40345 [cytoplasm] + triglyceride (1-16:1, 2-16:1, 3-16:1) [endoplasmic reticulum membrane] + 1-acylglycerophosphoethanolamine (18:1) [endoplasmic reticulum membrane] -> diglyceride (1-16:1, 2-16:1) [endoplasmic reticulum membrane] + phosphatidylethanolamine (1-18:1, 2-16:1) [endoplasmic reticulum membrane]. PE (1-18:1, 2-16:1) diacylglycerol (1-16:1, 2-16:1) acyltransferase, ER membrane (reversible) (EC 2.3.1.158), encoded by LRO1 [YNR008W]. PMID 22345606.
- 5093.12 prot_P40345 [cytoplasm] + diglyceride (1-16:1, 2-16:1) [endoplasmic reticulum membrane] + phosphatidylethanolamine (1-16:1, 2-16:1) [endoplasmic reticulum membrane] -> triglyceride (1-16:1, 2-16:1, 3-16:1) [endoplasmic reticulum membrane] + 1-acylglycerophosphoethanolamine (16:1) [endoplasmic reticulum membrane]. PE (1-16:1, 2-16:1) diacylglycerol (1-16:1, 2-16:1) acyltransferase, ER membrane (EC 2.3.1.158), encoded by LRO1 [YNR008W]. PMID 22345606.
- 5093.12 prot_P40345 [cytoplasm] + triglyceride (1-16:1, 2-16:1, 3-16:1) [endoplasmic reticulum membrane] + 1-acylglycerophosphocholine (16:0) [endoplasmic reticulum membrane] -> diglyceride (1-16:1, 2-16:1) [endoplasmic reticulum membrane] + phosphatidylcholine (1-16:0, 2-16:1) [endoplasmic reticulum membrane]. PC (1-16:0, 2-16:1) diacylglycerol (1-16:1, 2-16:1) acyltransferase, ER membrane (reversible) (EC 2.3.1.158), encoded by LRO1 [YNR008W]. PMID 22345606.
- 5093.12 prot_P40345 [cytoplasm] + diglyceride (1-16:1, 2-16:1) [endoplasmic reticulum membrane] + phosphatidylethanolamine (1-18:0, 2-16:1) [endoplasmic reticulum membrane] -> triglyceride (1-16:1, 2-16:1, 3-16:1) [endoplasmic reticulum membrane] + 1-acylglycerophosphoethanolamine (18:0) [endoplasmic reticulum membrane]. PE (1-18:0, 2-16:1) diacylglycerol (1-16:1, 2-16:1) acyltransferase, ER membrane (EC 2.3.1.158), encoded by LRO1 [YNR008W]. PMID 22345606.
- 5093.12 prot_P40345 [cytoplasm] + triglyceride (1-16:1, 2-16:1, 3-16:1) [endoplasmic reticulum membrane] + 1-acylglycerophosphocholine (18:0) [endoplasmic reticulum membrane] -> diglyceride (1-16:1, 2-16:1) [endoplasmic reticulum membrane] + phosphatidylcholine (1-18:0, 2-16:1) [endoplasmic reticulum membrane]. PC (1-18:0, 2-16:1) diacylglycerol (1-16:1, 2-16:1) acyltransferase, ER membrane (reversible) (EC 2.3.1.158), encoded by LRO1 [YNR008W]. PMID 22345606.
- 5093.12 prot_P40345 [cytoplasm] + diglyceride (1-16:1, 2-16:1) [endoplasmic reticulum membrane] + phosphatidylethanolamine (1-18:1, 2-16:1) [endoplasmic reticulum membrane] -> triglyceride (1-16:1, 2-16:1, 3-16:1) [endoplasmic reticulum membrane] + 1-acylglycerophosphoethanolamine (18:1) [endoplasmic reticulum membrane]. PE (1-18:1, 2-16:1) diacylglycerol (1-16:1, 2-16:1) acyltransferase, ER membrane (EC 2.3.1.158), encoded by LRO1 [YNR008W]. PMID 22345606.
- 5093.12 prot_P40345 [cytoplasm] + triglyceride (1-16:1, 2-16:1, 3-16:1) [endoplasmic reticulum membrane] + 1-acylglycerophosphocholine (18:1) [endoplasmic reticulum membrane] -> diglyceride (1-16:1, 2-16:1) [endoplasmic reticulum membrane] + phosphatidylcholine (1-18:1, 2-16:1) [endoplasmic reticulum membrane]. PC (1-18:1, 2-16:1) diacylglycerol (1-16:1, 2-16:1) acyltransferase, ER membrane (reversible) (EC 2.3.1.158), encoded by LRO1 [YNR008W]. PMID 22345606.
- 5093.12 prot_P40345 [cytoplasm] + diglyceride (1-16:1, 2-16:1) [endoplasmic reticulum membrane] + phosphatidylethanolamine (1-16:0, 2-18:1) [endoplasmic reticulum membrane] -> triglyceride (1-16:1, 2-16:1, 3-18:1) [endoplasmic reticulum membrane] + 1-acylglycerophosphoethanolamine (16:0) [endoplasmic reticulum membrane]. PE (1-16:0, 2-18:1) diacylglycerol (1-16:1, 2-16:1) acyltransferase, ER membrane (EC 2.3.1.158), encoded by LRO1 [YNR008W]. PMID 22345606.
- 5093.12 prot_P40345 [cytoplasm] + triglyceride (1-16:1, 2-16:1, 3-18:1) [endoplasmic reticulum membrane] + 1-acylglycerophosphoethanolamine (18:1) [endoplasmic reticulum membrane] -> diglyceride (1-16:1, 2-16:1) [endoplasmic reticulum membrane] + phosphatidylethanolamine (1-18:1, 2-18:1) [endoplasmic reticulum membrane]. PE (1-18:1, 2-18:1) diacylglycerol (1-16:1, 2-16:1) acyltransferase, ER membrane (reversible) (EC 2.3.1.158), encoded by LRO1 [YNR008W]. PMID 22345606.
- 5093.12 prot_P40345 [cytoplasm] + diglyceride (1-16:1, 2-16:1) [endoplasmic reticulum membrane] + phosphatidylethanolamine (1-16:1, 2-18:1) [endoplasmic reticulum membrane] -> triglyceride (1-16:1, 2-16:1, 3-18:1) [endoplasmic reticulum membrane] + 1-acylglycerophosphoethanolamine (16:1) [endoplasmic reticulum membrane]. PE (1-16:1, 2-18:1) diacylglycerol (1-16:1, 2-16:1) acyltransferase, ER membrane (EC 2.3.1.158), encoded by LRO1 [YNR008W]. PMID 22345606.
- 5093.12 prot_P40345 [cytoplasm] + triglyceride (1-16:1, 2-16:1, 3-18:1) [endoplasmic reticulum membrane] + 1-acylglycerophosphocholine (16:0) [endoplasmic reticulum membrane] -> diglyceride (1-16:1, 2-16:1) [endoplasmic reticulum membrane] + phosphatidylcholine (1-16:0, 2-18:1) [endoplasmic reticulum membrane]. PC (1-16:0, 2-18:1) diacylglycerol (1-16:1, 2-16:1) acyltransferase, ER membrane (reversible) (EC 2.3.1.158), encoded by LRO1 [YNR008W]. PMID 22345606.
- 5093.12 prot_P40345 [cytoplasm] + diglyceride (1-16:1, 2-16:1) [endoplasmic reticulum membrane] + phosphatidylethanolamine (1-18:0, 2-18:1) [endoplasmic reticulum membrane] -> triglyceride (1-16:1, 2-16:1, 3-18:1) [endoplasmic reticulum membrane] + 1-acylglycerophosphoethanolamine (18:0) [endoplasmic reticulum membrane]. PE (1-18:0, 2-18:1) diacylglycerol (1-16:1, 2-16:1) acyltransferase, ER membrane (EC 2.3.1.158), encoded by LRO1 [YNR008W]. PMID 22345606.
- 5093.12 prot_P40345 [cytoplasm] + triglyceride (1-16:1, 2-16:1, 3-18:1) [endoplasmic reticulum membrane] + 1-acylglycerophosphocholine (16:1) [endoplasmic reticulum membrane] -> diglyceride (1-16:1, 2-16:1) [endoplasmic reticulum membrane] + phosphatidylcholine (1-16:1, 2-18:1) [endoplasmic reticulum membrane]. PC (1-16:1, 2-18:1) diacylglycerol (1-16:1, 2-16:1) acyltransferase, ER membrane (reversible) (EC 2.3.1.158), encoded by LRO1 [YNR008W]. PMID 22345606.
- 5093.12 prot_P40345 [cytoplasm] + diglyceride (1-16:1, 2-16:1) [endoplasmic reticulum membrane] + phosphatidylethanolamine (1-18:1, 2-18:1) [endoplasmic reticulum membrane] -> triglyceride (1-16:1, 2-16:1, 3-18:1) [endoplasmic reticulum membrane] + 1-acylglycerophosphoethanolamine (18:1) [endoplasmic reticulum membrane]. PE (1-18:1, 2-18:1) diacylglycerol (1-16:1, 2-16:1) acyltransferase, ER membrane (EC 2.3.1.158), encoded by LRO1 [YNR008W]. PMID 22345606.
- 5093.12 prot_P40345 [cytoplasm] + triglyceride (1-16:1, 2-16:1, 3-18:1) [endoplasmic reticulum membrane] + 1-acylglycerophosphocholine (18:0) [endoplasmic reticulum membrane] -> diglyceride (1-16:1, 2-16:1) [endoplasmic reticulum membrane] + phosphatidylcholine (1-18:0, 2-18:1) [endoplasmic reticulum membrane]. PC (1-18:0, 2-18:1) diacylglycerol (1-16:1, 2-16:1) acyltransferase, ER membrane (reversible) (EC 2.3.1.158), encoded by LRO1 [YNR008W]. PMID 22345606.